Cofactor and Prosthetic Group Biosynthesis in an organism or community that the file does not name
Subsystem of Model Exported from COBRA Toolbox (beggi9/ElAA4), a genome-scale metabolic model of an organism or community that the file does not name. It holds 116 reactions and 114 genes.

reaction | equation | compartment | EC | gene rule | PMID
ADCS: 4-amino-4-deoxychorismate synthase | L-Glutamine + Chorismate -> L-Glutamate + 4-amino-4-deoxychorismate | cytoplasm | 2.6.1.85 | COBRAProtein136 and COBRAProtein135 | -
ADCL: 4-aminobenzoate synthase | 4-amino-4-deoxychorismate -> H+ + Pyruvate + 4-Aminobenzoate | cytoplasm | 4.1.3.38 | COBRAProtein133 or COBRAProtein134 | -
DHPS2: Dihydropteroate synthase | 4-Aminobenzoate + 6-hydroxymethyl-dihydropterin pyrophosphate -> Diphosphate + Dihydropteroate | cytoplasm | 2.5.1.15 | COBRAProtein506 | -
DHFS: Dihydrofolate synthase | ATP + L-Glutamate + Dihydropteroate -> H+ + ADP + Phosphate + 7,8-Dihydrofolate | cytoplasm | 6.3.2.12, 6.3.2.17 | COBRAProtein499 | -
DHFR: Dihydrofolate reductase | H+ + NADPH + 7,8-Dihydrofolate <-> NADP+ + 5,6,7,8-Tetrahydrofolate | cytoplasm | 1.5.1.3 | COBRAProtein497 or COBRAProtein498 | -
DXPS: 1-deoxy-D-xylulose 5-phosphate synthase | H+ + Pyruvate + Glyceraldehyde 3-phosphate -> CO2 + 1-deoxy-D-xylulose 5-phosphate | cytoplasm | 2.2.1.7 | COBRAProtein543 | -
DXPRIi: 1-deoxy-D-xylulose reductoisomerase | H+ + NADPH + 1-deoxy-D-xylulose 5-phosphate -> NADP+ + 2-C-methyl-D-erythritol 4-phosphate | cytoplasm | 1.1.1.267 | COBRAProtein542 | -
MEPCT: 2-C-methyl-D-erythritol 4-phosphate cytidylyltransferase | H+ + CTP + 2-C-methyl-D-erythritol 4-phosphate -> Diphosphate + 4-(cytidine 5'-diphospho)-2-C-methyl-D-erythritol | cytoplasm | 2.7.7.60 | COBRAProtein890 | -
CDPMEK: 4-(cytidine 5'-diphospho)-2-C-methyl-D-erythritol kinase | ATP + 4-(cytidine 5'-diphospho)-2-C-methyl-D-erythritol -> H+ + ADP + 2-phospho-4-(cytidine 5'-diphospho)-2-C-methyl-D-erythritol | cytoplasm | 2.7.1.148 | COBRAProtein375 | -
MECDPS: 2-C-methyl-D-erythritol 2,4-cyclodiphosphate synthase | 2-phospho-4-(cytidine 5'-diphospho)-2-C-methyl-D-erythritol -> CMP + 2-C-methyl-D-erythritol 2,4-cyclodiphosphate | cytoplasm | 4.6.1.12 | COBRAProtein889 | -
MECDPDH5: 2C-methyl-D-erythritol 2,4 cyclodiphosphate dehydratase | H+ + 2 Flavodoxin reduced + 2-C-methyl-D-erythritol 2,4-cyclodiphosphate -> H2O + 1-hydroxy-2-methyl-2-(E)-butenyl 4-diphosphate + 2 Flavodoxin semi oxidized | cytoplasm | - | (COBRAProtein888 and COBRAProtein611) or (COBRAProtein609 and COBRAProtein888) | -
IPDPS: 1-hydroxy-2-methyl-2-(E)-butenyl 4-diphosphate reductase (ipdp) | H+ + 1-hydroxy-2-methyl-2-(E)-butenyl 4-diphosphate + NADH -> H2O + NAD+ + Isopentenyl diphosphate | cytoplasm | 1.17.1.2 | COBRAProtein513 | -
DMATT: Dimethylallyltranstransferase | Dimethylallyl diphosphate + Isopentenyl diphosphate -> Diphosphate + Geranyl diphosphate | cytoplasm | 2.5.1.1 | COBRAProtein512 | -
GRTT: Geranyltranstransferase | Isopentenyl diphosphate + Geranyl diphosphate -> Diphosphate + Farnesyl diphosphate | cytoplasm | 2.5.1.10 | COBRAProtein512 | -
OCTDPS: Octaprenyl pyrophosphate synthase | 5 Isopentenyl diphosphate + Farnesyl diphosphate -> 5 Diphosphate + All-trans-Octaprenyl diphosphate | cytoplasm | 2.5.1.90 | COBRAProtein1023 | -
DHNAOT4: 1,4-dihydroxy-2-naphthoate octaprenyltransferase | H+ + All-trans-Octaprenyl diphosphate + 1,4-Dihydroxy-2-naphthoate -> Diphosphate + 2-Demethylmenaquinol 8 + CO2 | cytoplasm | 2.5.1.74 | COBRAProtein500 | -
AMMQLT8: S-adenosylmethione:2-demthylmenaquinole methyltransferase (menaquinone 8) | S-Adenosyl-L-methionine + 2-Demethylmenaquinol 8 -> H+ + Menaquinol 8 + S-Adenosyl-L-homocysteine | cytoplasm | 2.1.1.163 | COBRAProtein253 | -
HBZOPT: Hydroxybenzoate octaprenyltransferase | 4-Hydroxybenzoate + All-trans-Octaprenyl diphosphate -> Diphosphate + 3-Octaprenyl-4-hydroxybenzoate | cytoplasm | 2.5.1.39 | COBRAProtein757 | -
OPHBDC: Octaprenyl-hydroxybenzoate decarboxylase | H+ + 3-Octaprenyl-4-hydroxybenzoate -> CO2 + 2-Octaprenylphenol | cytoplasm | 4.1.1.98 | COBRAProtein1029 | -
OPHHXy: 2-Octaprenylphenol hydroxylase (NADPH) | H+ + NADPH + O2 + 2-Octaprenylphenol -> H2O + NADP+ + 2-Octaprenyl-6-hydroxyphenol | cytoplasm | - | COBRAProtein1030 | -
OHPHM: 2-octaprenyl-6-hydroxyphenol methylase | S-Adenosyl-L-methionine + 2-Octaprenyl-6-hydroxyphenol -> H+ + S-Adenosyl-L-homocysteine + 2-Octaprenyl-6-methoxyphenol | cytoplasm | 2.1.1.222 | COBRAProtein514 | -
OMPHHXy: 2-octaprenyl-6-methoxyphenol hydroxylase (NADPH) | H+ + NADPH + O2 + 2-Octaprenyl-6-methoxyphenol -> H2O + NADP+ + 2-Octaprenyl-6-methoxy-1,4-benzoquinol | cytoplasm | - | COBRAProtein1027 | -
OMBZLM: 2-Octaprenyl-6-methoxy-benzoquinol methylase | S-Adenosyl-L-methionine + 2-Octaprenyl-6-methoxy-1,4-benzoquinol -> H+ + S-Adenosyl-L-homocysteine + 2-Octaprenyl-3-methyl-6-methoxy- 1,4-benzoquinol | cytoplasm | 2.1.1.201 | COBRAProtein253 | -
OMMBLHXy: 2-Octaprenyl-3-methyl-6-methoxy-1,4-benzoquinol hydroxylase (NADPHl) | H+ + NADPH + O2 + 2-Octaprenyl-3-methyl-6-methoxy- 1,4-benzoquinol -> H2O + 2-Octaprenyl-3-methyl-5-hydroxy-6-methoxy-1,4-benzoquinol + NADP+ | cytoplasm | - | COBRAProtein1025 | -
DMQMT: 3-Dimethylubiquinonol 3-methyltransferase | S-Adenosyl-L-methionine + 2-Octaprenyl-3-methyl-5-hydroxy-6-methoxy-1,4-benzoquinol -> H+ + Ubiquinol-8 + S-Adenosyl-L-homocysteine | cytoplasm | 2.1.1.64 | COBRAProtein514 | -
UDCPDPS: Undecaprenyl diphosphate synthase | 8 Isopentenyl diphosphate + Farnesyl diphosphate -> 8 Diphosphate + Undecaprenyl diphosphate | cytoplasm | 2.5.1.31 | COBRAProtein1281 | -
IPDDI: Isopentenyl-diphosphate D-isomerase | Isopentenyl diphosphate <-> Dimethylallyl diphosphate | cytoplasm | 5.3.3.2 | COBRAProtein805 | -
PDX5PS: Pyridoxine 5'-phosphate synthase | NAD+ + 1-deoxy-D-xylulose 5-phosphate + O-Phospho-4-hydroxy-L-threonine -> 2 H2O + H+ + Phosphate + NADH + CO2 + Pyridoxine 5'-phosphate | cytoplasm | - | COBRAProtein1055 and COBRAProtein1056 | -
PDX5PO2: Pyridoxine 5'-phosphate oxidase (anaerboic | NAD+ + Pyridoxine 5'-phosphate -> H+ + NADH + Pyridoxal 5'-phosphate | cytoplasm | - | - | -
THZPSN3: Thiazole phosphate synthesis | H+ + ATP + NADPH + IscS with bound sulfur + 1-deoxy-D-xylulose 5-phosphate + Dehydroglycine -> 2 H2O + Diphosphate + NADP+ + AMP + CO2 + IscS sulfur acceptor protein + 4-Methyl-5-(2-phosphoethyl)-thiazole | cytoplasm | - | COBRAProtein1244 and COBRAProtein786 and COBRAProtein1245 and COBRAProtein1246 and COBRAProtein1247 | -
TMPPP: Thiamine-phosphate diphosphorylase | H+ + 2-Methyl-4-amino-5-hydroxymethylpyrimidine diphosphate + 4-Methyl-5-(2-phosphoethyl)-thiazole -> Diphosphate + Thiamin monophosphate | cytoplasm | 2.5.1.3 | COBRAProtein1253 | -
TMPK: Thiamine-phosphate kinase | ATP + Thiamin monophosphate -> ADP + Thiamine diphosphate | cytoplasm | 2.7.4.16 | COBRAProtein1252 | -
ICYSDS: ISC Cysteine desulfuration | IscS sulfur acceptor protein + L-Cysteine -> IscS with bound sulfur + L-Alanine | cytoplasm | - | COBRAProtein786 | -
AOXSr2: 8-amino-7-oxononanoate synthase | Pimeloyl-[acyl-carrier protein] + L-Alanine -> Acyl carrier protein + CO2 + 8-Amino-7-oxononanoate | cytoplasm | 2.3.1.47 | COBRAProtein264 | -
AMAOTr: Adenosylmethionine-8-amino-7-oxononanoate transaminase | S-Adenosyl-L-methionine + 8-Amino-7-oxononanoate <-> 7,8-Diaminononanoate + S-Adenosyl-4-methylthio-2-oxobutanoate | cytoplasm | 2.6.1.62 | COBRAProtein252 | -
DBTS: Dethiobiotin synthase | ATP + CO2 + 7,8-Diaminononanoate -> 3 H+ + ADP + Phosphate + Dethiobiotin | cytoplasm | 6.3.3.3 | COBRAProtein471 | -
BTS5: Biotin synthase | S-Adenosyl-L-methionine + Dethiobiotin + [2Fe-2S] iron-sulfur cluster -> H+ + [2Fe-1S] desulfurated iron-sulfur cluster + 5'-Deoxyadenosine + L-Methionine + Biotin | cytoplasm | - | COBRAProtein350 | -
I2FE2SR: ISC [2Fe-2S] regeneration | IscU scaffold protein + IscS with bound sulfur + [2Fe-1S] desulfurated iron-sulfur cluster -> 4 H+ + IscU with bound [2Fe-2S] cluster + IscS sulfur acceptor protein | cytoplasm | - | COBRAProtein786 and COBRAProtein787 | -
I2FE2SS2: ISC [2Fe-2S] Synthesis II | FADH2 + IscU with bound [2Fe-2S] cluster + 2 IscS with bound sulfur + 2 Fe2+ -> 6 H+ + FAD + 2 IscS sulfur acceptor protein + IscU with two bound [2Fe-2S] clusters | cytoplasm | - | COBRAProtein786 and COBRAProtein787 | -
I4FE4SR: ISC [4Fe-4S] Reduction | 2 H+ + FADH2 + IscU with two bound [2Fe-2S] clusters -> FAD + IscU with bound [4Fe-4S] cluster | cytoplasm | - | COBRAProtein787 | -
I4FE4ST: ISC [4Fe-4S] Transfer | 4 H+ + IscU with bound [4Fe-4S] cluster -> IscU scaffold protein + [4Fe-4S] iron-sulfur cluster | cytoplasm | - | COBRAProtein788 and COBRAProtein787 | -
FESD1s: Iron-sulfur cluster damage (peroxide, spontaneous) | 2 H+ + Hydrogen peroxide + 2 [4Fe-4S] iron-sulfur cluster -> 2 H2O + 2 Iron (Fe3+) + 2 [3Fe-4S] damaged iron-sulfur cluster | cytoplasm | - | - | -
FESR: Iron-sulfur cluster repair | Fe2+ + [3Fe-4S] damaged iron-sulfur cluster -> [4Fe-4S] iron-sulfur cluster | cytoplasm | - | COBRAProtein600 | -
I2FE2SS: ISC [2Fe-2S] Synthesis | FADH2 + IscU scaffold protein + 2 IscS with bound sulfur + 2 Fe2+ -> 6 H+ + FAD + IscU with bound [2Fe-2S] cluster + 2 IscS sulfur acceptor protein | cytoplasm | - | COBRAProtein786 and COBRAProtein787 | -
I2FE2ST: ISC [2Fe-2S] Transfer | 4 H+ + IscU with bound [2Fe-2S] cluster -> IscU scaffold protein + [2Fe-2S] iron-sulfur cluster | cytoplasm | - | COBRAProtein788 and COBRAProtein787 | -
5DOAN: 5'-deoxyadenosine nuclosidase | H2O + 5'-Deoxyadenosine -> Adenine + 5'-deoxyribose | cytoplasm | - | COBRAProtein64 | -
GLUCYS: Gamma-glutamylcysteine synthetase | ATP + L-Glutamate + L-Cysteine -> H+ + ADP + Phosphate + Gamma-L-Glutamyl-L-cysteine | cytoplasm | 6.3.2.2 | COBRAProtein699 | -
GTHS: Glutathione synthetase | ATP + Glycine + Gamma-L-Glutamyl-L-cysteine -> H+ + ADP + Phosphate + Reduced glutathione | cytoplasm | 6.3.2.3 | COBRAProtein744 | -
GTHOr: Glutathione oxidoreductase | H+ + NADPH + Oxidized glutathione <-> NADP+ + 2 Reduced glutathione | cytoplasm | 1.8.1.7 | COBRAProtein737 | -
OHPBAT: O-Phospho-4-hydroxy-L-threonine:2-oxoglutarate aminotransferase | L-Glutamate + 2-Oxo-3-hydroxy-4-phosphobutanoate <-> 2-Oxoglutarate + O-Phospho-4-hydroxy-L-threonine | cytoplasm | 2.6.1.52 | COBRAProtein1024 | -
SEPHCHCS: 2-succinyl-5-enolpyruvyl-6-hydroxy-3-cyclohexene-1-carboxylate synthase | H+ + 2-Oxoglutarate + Isochorismate -> CO2 + 2-succinyl-5-enolpyruvyl-6-hydroxy-3-cyclohexene-1-carboxylate | cytoplasm | 2.2.1.9 | COBRAProtein1176 | -
SHCHCS3: 2-succinyl-6-hydroxy-2,4-cyclohexadiene 1-carboxylate synthase | 2-succinyl-5-enolpyruvyl-6-hydroxy-3-cyclohexene-1-carboxylate -> Pyruvate + 2-Succinyl-6-hydroxy-2,4-cyclohexadiene-1-carboxylate | cytoplasm | 4.2.99.20 | COBRAProtein1189 | -
SUCBZS: O-succinylbenzoate-CoA synthase | 2-Succinyl-6-hydroxy-2,4-cyclohexadiene-1-carboxylate -> H2O + O-Succinylbenzoate | cytoplasm | 4.2.1.113 | COBRAProtein1213 | -
SUCBZL: O-succinylbenzoate-CoA ligase | ATP + CoA + O-Succinylbenzoate -> Diphosphate + AMP + O-Succinylbenzoyl-CoA | cytoplasm | 6.2.1.26 | COBRAProtein1212 | -
DHNCOAS: 1,4-dihydroxy-2-napthoyl-CoA synthase | H+ + O-Succinylbenzoyl-CoA -> H2O + 1,4-dihydroxy-2-napthoyl-CoA | cytoplasm | - | COBRAProtein501 | -
DHNCOAT: 1,4-dihydroxy-2-napthoyl-CoA thioesterase | H2O + 1,4-dihydroxy-2-napthoyl-CoA -> H+ + CoA + 1,4-Dihydroxy-2-naphthoate | cytoplasm | - | COBRAProtein502 | -
AMPMS2: 4-amino-2-methyl-5-phosphomethylpyrimidine synthetase | H2O + NAD+ + 5-amino-1-(5-phospho-D-ribosyl)imidazole -> 3 H+ + NADH + 2 Formate + 4-Amino-2-methyl-5-phosphomethylpyrimidine | cytoplasm | - | COBRAProtein254 | -
PMPK: Phosphomethylpyrimidine kinase | ATP + 4-Amino-2-methyl-5-phosphomethylpyrimidine -> ADP + 2-Methyl-4-amino-5-hydroxymethylpyrimidine diphosphate | cytoplasm | 2.7.4.7 | COBRAProtein778 | -
2MAHMP: 2-Methyl-4-amino-5-hydroxymethylpyrimidine diphosphatase | H2O + 2-Methyl-4-amino-5-hydroxymethylpyrimidine diphosphate -> H+ + Phosphate + 4-Amino-2-methyl-5-phosphomethylpyrimidine | cytoplasm | - | COBRAProtein23 or COBRAProtein29 | -
ASP1DC: Aspartate 1-decarboxylase | H+ + L-Aspartate -> CO2 + Beta-Alanine | cytoplasm | 4.1.1.15, 4.1.1.11 | COBRAProtein312 | -
PANTS: Pantothenate synthase | ATP + (R)-Pantoate + Beta-Alanine -> H+ + Diphosphate + AMP + (R)-Pantothenate | cytoplasm | 6.3.2.1 | COBRAProtein1046 | -
PNTK: Pantothenate kinase | ATP + (R)-Pantothenate -> H+ + ADP + D-4'-Phosphopantothenate | cytoplasm | 2.7.1.33 | COBRAProtein1084 | -
PPNCL2: Phosphopantothenate-cysteine ligase | CTP + D-4'-Phosphopantothenate + L-Cysteine -> H+ + Diphosphate + CMP + N-((R)-4-Phosphopantothenoyl)-L-cysteine | cytoplasm | 6.3.2.5 | COBRAProtein1094 | -
PPCDC: Phosphopantothenoylcysteine decarboxylase | H+ + N-((R)-4-Phosphopantothenoyl)-L-cysteine -> CO2 + Pantetheine 4'-phosphate | cytoplasm | 4.1.1.36 | COBRAProtein1094 | -
PTPATi: Pantetheine-phosphate adenylyltransferase | H+ + ATP + Pantetheine 4'-phosphate -> Diphosphate + Dephospho-CoA | cytoplasm | 2.7.7.3 | COBRAProtein1115 | -
DPCOAK: Dephospho-CoA kinase | ATP + Dephospho-CoA -> H+ + ADP + CoA | cytoplasm | 2.7.1.24 | COBRAProtein524 | -
ASPO6: L-aspartate oxidase | O2 + L-Aspartate -> H+ + Hydrogen peroxide + Iminoaspartate | cytoplasm | 1.4.3.16 | COBRAProtein318 | -
QULNS: Quinolinate synthase | Dihydroxyacetone phosphate + Iminoaspartate -> 2 H2O + Phosphate + Quinolinate | cytoplasm | 2.5.1.72 | COBRAProtein1139 | -
NNDPR: Nicotinate-nucleotide diphosphorylase (carboxylating) | 2 H+ + 5-Phospho-alpha-D-ribose 1-diphosphate + Quinolinate -> Diphosphate + CO2 + Nicotinate D-ribonucleotide | cytoplasm | 2.4.2.19 | COBRAProtein982 | -
CHRPL: Chorismate pyruvate lyase | Chorismate -> Pyruvate + 4-Hydroxybenzoate | cytoplasm | 4.1.3.40 | COBRAProtein134 or COBRAProtein133 | -
DB4PS: 3,4-Dihydroxy-2-butanone-4-phosphate synthase | D-Ribulose 5-phosphate -> H+ + Formate + 3,4-dihydroxy-2-butanone 4-phosphate | cytoplasm | 4.1.99.12 | COBRAProtein470 | -
RBFSa: Riboflavin synthase | 4-(1-D-Ribitylamino)-5-aminouracil + 3,4-dihydroxy-2-butanone 4-phosphate -> 2 H2O + Phosphate + 6,7-Dimethyl-8-(1-D-ribityl)lumazine | cytoplasm | 2.5.1.9, 2.5.1.78 | COBRAProtein1141 | -
RBFSb: Riboflavin synthase | 2 6,7-Dimethyl-8-(1-D-ribityl)lumazine -> 4-(1-D-Ribitylamino)-5-aminouracil + Riboflavin | cytoplasm | 2.5.1.9 | COBRAProtein1142 | -
RBFK: Riboflavin kinase | ATP + Riboflavin -> H+ + ADP + FMN | cytoplasm | 2.7.1.26 | COBRAProtein612 | -
FMNAT: FMN adenylyltransferase | H+ + ATP + FMN -> Diphosphate + FAD | cytoplasm | 2.7.7.2 | COBRAProtein612 | -
E4PD: Erythrose 4-phosphate dehydrogenase | H2O + NAD+ + D-Erythrose 4-phosphate <-> 2 H+ + NADH + 4-Phospho-D-erythronate | cytoplasm | 1.2.1.72 | COBRAProtein547 or COBRAProtein546 | -
PERD: Erythronate 4-phosphate (4per) dehydrogenase | NAD+ + 4-Phospho-D-erythronate <-> H+ + NADH + 2-Oxo-3-hydroxy-4-phosphobutanoate | cytoplasm | 1.1.1.290 | COBRAProtein1058 | -
FADRx: FAD reductase | H+ + NADH + FAD -> NAD+ + FADH2 | cytoplasm | 1.5.1.37, 1.5.1.36, 1.5.1.45 | COBRAProtein569 | -
GDPDPK: GDP diphosphokinase | ATP + GDP -> H+ + AMP + Guanosine 3',5'-bis(diphosphate) | cytoplasm | 2.7.6.5 | COBRAProtein671 or COBRAProtein670 | -
PPGPPDP: Guanosine-3',5'-bis(diphosphate) 3'-diphosphatase | H2O + Guanosine 3',5'-bis(diphosphate) -> Diphosphate + GDP | cytoplasm | 3.1.7.2 | COBRAProtein670 | -
GLUTRR: Glutamyl-tRNA reductase | H+ + NADPH + L-Glutamyl-tRNA(Glu) -> NADP+ + L-Glutamate 1-semialdehyde + TRNA (Glu) | cytoplasm | 1.2.1.70 | COBRAProtein706 | -
G1SAT: Glutamate-1-semialdehyde aminotransferase | L-Glutamate 1-semialdehyde <-> 5-Amino-4-oxopentanoate | cytoplasm | 5.4.3.8 | COBRAProtein633 | -
PPBNGS: Porphobilinogen synthase | 2 5-Amino-4-oxopentanoate -> 2 H2O + H+ + Porphobilinogen | cytoplasm | 4.2.1.24 | COBRAProtein1092 | -
HMBS: Hydroxymethylbilane synthase | H2O + 4 Porphobilinogen -> 4 Ammonium + Hydroxymethylbilane | cytoplasm | 2.5.1.61, 4.3.1.8 | COBRAProtein776 | -
UPP3S: Uroporphyrinogen-III synthase | Hydroxymethylbilane -> H2O + Uroporphyrinogen III | cytoplasm | 4.2.1.75 | COBRAProtein1296 | -
UPP3MT: Uroporphyrinogen methyltransferase | 2 S-Adenosyl-L-methionine + Uroporphyrinogen III -> H+ + 2 S-Adenosyl-L-homocysteine + Dihydrosirohydrochlorin | cytoplasm | 2.1.1.107 | COBRAProtein1191 and COBRAProtein1190 | -
SHCHD2: Sirohydrochlorin dehydrogenase (NAD) | NAD+ + Dihydrosirohydrochlorin -> H+ + NADH + Sirohydrochlorin | cytoplasm | 1.3.1.76 | COBRAProtein1191 and COBRAProtein1190 | -
SHCHF: Sirohydrochlorin ferrochelatase | Fe2+ + Sirohydrochlorin -> 3 H+ + Siroheme | cytoplasm | 4.99.1.4 | COBRAProtein1191 and COBRAProtein1190 | -
UPPDC1: Uroporphyrinogen decarboxylase (uroporphyrinogen III) | 4 H+ + Uroporphyrinogen III -> 4 CO2 + Coproporphyrinogen III | cytoplasm | 4.1.1.37 | COBRAProtein1297 | -
CPPPGO: Coproporphyrinogen oxidase (O2 required) | 2 H+ + O2 + Coproporphyrinogen III -> 2 H2O + 2 CO2 + Protoporphyrinogen IX | cytoplasm | 1.3.3.3 | COBRAProtein415 | -
PPPGO: Protoporphyrinogen oxidase (aerobic) | 1.5 O2 + Protoporphyrinogen IX -> 3 H2O + Protoporphyrin | cytoplasm | 1.3.3.4 | COBRAProtein1098 | -
FCLT: Ferrochelatase | Fe2+ + Protoporphyrin -> 2 H+ + Protoheme | cytoplasm | 4.99.1.1 | COBRAProtein581 or COBRAProtein582 or COBRAProtein580 | -
GTPCI: GTP cyclohydrolase I | H2O + GTP -> H+ + 2-Amino-4-hydroxy-6-(erythro-1,2,3-trihydroxypropyl)dihydropteridine triphosphate + Formate | cytoplasm | 3.5.4.16 | COBRAProtein745 | -
DNTPPA: Dihydroneopterin triphosphate pyrophosphatase | H2O + 2-Amino-4-hydroxy-6-(erythro-1,2,3-trihydroxypropyl)dihydropteridine triphosphate -> H+ + Diphosphate + Dihydroneopterin monophosphate | cytoplasm | 3.6.1.67 | COBRAProtein521 or COBRAProtein522 | -
DNMPPA: Dihydroneopterin monophosphate dephosphorylase | H2O + Dihydroneopterin monophosphate -> Phosphate + Dihydroneopterin | cytoplasm | 3.6.1.- | - | -
DHNPA2r: Dihydroneopterin aldolase reversible | Dihydroneopterin <-> Glycolaldehyde + 6-hydroxymethyl dihydropterin | cytoplasm | 4.1.2.25 | COBRAProtein503 | -
HPPK2: 6-hydroxymethyl-dihydropterin pyrophosphokinase | ATP + 6-hydroxymethyl dihydropterin -> H+ + AMP + 6-hydroxymethyl-dihydropterin pyrophosphate | cytoplasm | 2.7.6.3 | COBRAProtein782 | -
GTPCII2: GTP cyclohydrolase II (25drapp) | 3 H2O + GTP -> 2 H+ + Diphosphate + Formate + 2,5-Diamino-6-(ribosylamino)-4-(3H)-pyrimidinone 5'-phosphate | cytoplasm | 3.5.4.25 | COBRAProtein746 | -
DHPPDA2: Diaminohydroxyphosphoribosylaminopryrimidine deaminase (25drapp) | H2O + H+ + 2,5-Diamino-6-(ribosylamino)-4-(3H)-pyrimidinone 5'-phosphate -> Ammonium + 5-Amino-6-(5'-phosphoribosylamino)uracil | cytoplasm | 3.5.4.26 | COBRAProtein270 | -
APRAUR: 5-amino-6-(5-phosphoribosylamino)uracil reductase | H+ + NADPH + 5-Amino-6-(5'-phosphoribosylamino)uracil -> NADP+ + 5-Amino-6-(5'-phosphoribitylamino)uracil | cytoplasm | 1.1.1.193 | COBRAProtein270 | -
PMDPHT: Pyrimidine phosphatase | H2O + 5-Amino-6-(5'-phosphoribitylamino)uracil -> Phosphate + 4-(1-D-Ribitylamino)-5-aminouracil | cytoplasm | 3.1.3.104, 3.1.3.- | COBRAProtein124 or COBRAProtein125 | -
MALCOAMT: Malonyl-CoA methyltransferase | S-Adenosyl-L-methionine + Malonyl CoA -> S-Adenosyl-L-homocysteine + Malonyl-CoA methyl ester | cytoplasm | - | COBRAProtein861 | -
OGMEACPS: 3-Oxo-glutaryl-[ACP] methyl ester synthase | H+ + Malonyl-[acyl-carrier protein] + Malonyl-CoA methyl ester -> CoA + CO2 + 3-Oxo-glutaryl-[acyl-carrier protein] methyl ester | cytoplasm | - | COBRAProtein110 | -
OGMEACPR: 3-Oxo-glutaryl-[ACP] methyl ester reductase | H+ + NADPH + 3-Oxo-glutaryl-[acyl-carrier protein] methyl ester -> NADP+ + 3-Hydroxyglutaryl-[acyl-carrier protein] methyl ester | cytoplasm | - | COBRAProtein36 | -
OGMEACPD: 3-Oxo-glutaryl-[ACP] methyl ester dehydratase | 3-Hydroxyglutaryl-[acyl-carrier protein] methyl ester -> H2O + Enoylglutaryl-[acyl-carrier protein] methyl ester | cytoplasm | 4.2.1.59 | COBRAProtein32 | -
EGMEACPR: Enoylglutaryl-[ACP] methyl ester reductase | H+ + NADPH + Enoylglutaryl-[acyl-carrier protein] methyl ester -> NADP+ + Glutaryl-[acyl-carrier protein] methyl ester | cytoplasm | 1.3.1.10 | COBRAProtein549 | -
OPMEACPS: 3-Oxo-pimeloyl-[ACP] methyl ester synthase | H+ + Malonyl-[acyl-carrier protein] + Glutaryl-[acyl-carrier protein] methyl ester -> Acyl carrier protein + CO2 + 3-Oxo-pimeloyl-[acyl-carrier protein] methyl ester | cytoplasm | - | COBRAProtein38 | -
OPMEACPR: 3-Oxo-pimeloyl-[ACP] methyl ester reductase | H+ + NADPH + 3-Oxo-pimeloyl-[acyl-carrier protein] methyl ester -> NADP+ + 3-Hydroxypimeloyl-[acyl-carrier protein] methyl ester | cytoplasm | - | COBRAProtein36 | -
OPMEACPD: 3-Oxo-pimeloyl-[ACP] methyl ester dehydratase | 3-Hydroxypimeloyl-[acyl-carrier protein] methyl ester -> H2O + Enoylpimeloyl-[acyl-carrier protein] methyl ester | cytoplasm | 4.2.1.59 | COBRAProtein32 | -
EPMEACPR: Enoylpimeloyl-[ACP] methyl ester reductase | H+ + NADPH + Enoylpimeloyl-[acyl-carrier protein] methyl ester -> NADP+ + Pimeloyl-[acyl-carrier protein] methyl ester | cytoplasm | 1.3.1.10 | COBRAProtein549 | -
PMEACPE: Pimeloyl-[ACP] methyl ester esterase | H2O + Pimeloyl-[acyl-carrier protein] methyl ester -> Pimeloyl-[acyl-carrier protein] + Methanol | cytoplasm | 3.1.1.85 | COBRAProtein1082 | -
MOHMT: 3-methyl-2-oxobutanoate hydroxymethyltransferase | H2O + 5,10-Methylenetetrahydrofolate + 3-Methyl-2-oxobutanoate -> 5,6,7,8-Tetrahydrofolate + 2-Dehydropantoate | cytoplasm | 2.1.2.11 | COBRAProtein932 | -
DPR: 2-dehydropantoate 2-reductase | H+ + NADPH + 2-Dehydropantoate -> NADP+ + (R)-Pantoate | cytoplasm | 1.1.1.169 | COBRAProtein525 or COBRAProtein526 | -
NADK: NAD kinase | ATP + NAD+ -> H+ + ADP + NADP+ | cytoplasm | 2.7.1.23 | COBRAProtein966 | -
NADS1: NAD synthase (nh3) | ATP + Ammonium + Deamino-NAD+ -> H+ + Diphosphate + NAD+ + AMP | cytoplasm | 6.3.5.1, 6.3.1.5 | COBRAProtein968 | -
TYRL: Tyrosine lyase | S-Adenosyl-L-methionine + L-Tyrosine + NADPH -> H+ + NADP+ + 5'-Deoxyadenosine + L-Methionine + Dehydroglycine + P-Cresol | cytoplasm | 4.1.99.19 | COBRAProtein1267 | -

Genes: COBRAProtein23, COBRAProtein29, COBRAProtein64, COBRAProtein133, COBRAProtein134, COBRAProtein136, COBRAProtein135, COBRAProtein252, COBRAProtein253, COBRAProtein254, COBRAProtein264, COBRAProtein270, COBRAProtein312, COBRAProtein318, COBRAProtein350, COBRAProtein375, COBRAProtein415, COBRAProtein470, COBRAProtein471, COBRAProtein497, COBRAProtein498, COBRAProtein499, COBRAProtein500, COBRAProtein501, COBRAProtein502, COBRAProtein503, COBRAProtein506, COBRAProtein512, COBRAProtein514, COBRAProtein521, COBRAProtein522, COBRAProtein524, COBRAProtein525, COBRAProtein526, COBRAProtein542, COBRAProtein543, COBRAProtein547, COBRAProtein546, COBRAProtein549, COBRAProtein569, COBRAProtein581, COBRAProtein582, COBRAProtein580, COBRAProtein600, COBRAProtein612, COBRAProtein633, COBRAProtein671, COBRAProtein670, COBRAProtein699, COBRAProtein706, COBRAProtein737, COBRAProtein744, COBRAProtein745, COBRAProtein746, COBRAProtein757, COBRAProtein776, COBRAProtein782, COBRAProtein786, COBRAProtein787, COBRAProtein788, COBRAProtein805, COBRAProtein513, COBRAProtein861, COBRAProtein888, COBRAProtein611, COBRAProtein609, COBRAProtein889, COBRAProtein890, COBRAProtein932, COBRAProtein966, COBRAProtein968, COBRAProtein982, COBRAProtein1023, COBRAProtein32, COBRAProtein36, COBRAProtein110, COBRAProtein1024, COBRAProtein1025, COBRAProtein1027, COBRAProtein1029, COBRAProtein1030, COBRAProtein38, COBRAProtein1046, COBRAProtein1055, COBRAProtein1056, COBRAProtein1058, COBRAProtein124, COBRAProtein125, COBRAProtein1082, COBRAProtein778, COBRAProtein1084, COBRAProtein1092, COBRAProtein1094, COBRAProtein1098, COBRAProtein1115, COBRAProtein1139, COBRAProtein1141, COBRAProtein1142, COBRAProtein1176, COBRAProtein1189, COBRAProtein1191, COBRAProtein1190, COBRAProtein1212, COBRAProtein1213, COBRAProtein1244, COBRAProtein1245, COBRAProtein1246, COBRAProtein1247, COBRAProtein1252, COBRAProtein1253, COBRAProtein1267, COBRAProtein1281, COBRAProtein1296, COBRAProtein1297